Path2Models BMID000000140287: Sulfur metabolism
Organism: Saccharomonospora viridis (strain ATCC 15386 / DSM 43017 / JCM 3036 / NBRC 12207 / P101)
13 reactions and 15 genes.
The model assigns no subsystems; reactions are grouped by the KEGG pathway of their KEGG reaction, so a group may be only a fragment of its pathway. Arrows are two-way because the pipeline did not curate directions.

reaction | equation | compartment | EC | gene rule | PMID
O3-acetyl-L-serine:hydrogen-sulfide 2-amino-2-carboxyethyltransferase | acetate + L-cysteine zwitterion <=> O-acetyl-L-serine zwitterion + hydrogen sulfide | intracellular | 2.5.1.47, 2.5.1.49, 2.5.1.65, 4.2.99.8 | Svir_03020 or Svir_29160 or MetaCyc_GHAV_302_MONOMER or MetaCyc_GHAV_2903_MONOMER | -
acetyl-CoA:L-serine O-acetyltransferase | CoA + O-acetyl-L-serine zwitterion <=> acetyl-CoA(4-) + L-serine | intracellular | 2.3.1.30 | - | -
O4-succinyl-L-homoserine:hydrogen sulfide S-(3-amino-3-carboxypropyl)transferase | O-succinyl-L-homoserinate(1-) + hydrogen sulfide <=> homocysteine zwitterion + succinate(2-) | intracellular | 2.5.1.-, 2.5.1.48, 4.2.99.9 | Svir_31860 | -
Taurine, 2-oxoglutarate:O2 oxidoreductase (sulfite-forming) | CO(2) + ammonioacetaldehyde + succinate(2-) + HSO(3)(-) <=> 2-oxoglutarate + taurine + dioxygen | intracellular | 1.14.11.17 | Svir_18160 | -
Hydrogen-sulfide:ferredoxin oxidoreductase | 8 H(+) + 3 reduced ferredoxin + HSO(3)(-) <=> 3 oxidized ferredoxin + 3 H2O + hydrogen sulfide | intracellular | 1.8.7.1 | Svir_12830 | -
hydrogen-sulfide:NADP+ oxidoreductase | 3 H2O + 3 NADP(+) + hydrogen sulfide <=> 3 H(+) + 3 NADPH + HSO(3)(-) | intracellular | 1.8.1.2, 1.8.2.2 | Svir_12830 or MetaCyc_GHAV_1281_MONOMER | -
adenosine 3',5'-bisphosphate,sulfite:oxidized-thioredoxin oxidoreductase (3'-phosphoadenosine-5'-phosphosulfate -forming) | H(+) + thioredoxin disulfide + adenosine 3',5'-bisphosphate + HSO(3)(-) <=> thioredoxin + 3'-phosphoadenosine-5'-phosphosulfate | intracellular | 1.8.4.8 | Svir_12820 or MetaCyc_GHAV_1280_MONOMER | -
ATP:adenylylsulfate 3'-phosphotransferase | H(+) + 3'-phosphoadenosine-5'-phosphosulfate + ADP <=> adenosine 5'-phosphosulfate + ATP | intracellular | 2.7.1.25 | MetaCyc_GHAV_1278_MONOMER | -
ATP:sulfate adenylyltransferase | H(+) + ATP + sulfate <=> diphosphate(3-) + adenosine 5'-phosphosulfate | intracellular | 2.7.7.4 | Svir_12800 or Svir_12810 or MetaCyc_GHAV_1278_MONOMER or MetaCyc_GHAV_1279_MONOMER | -
ADP:sulfate adenylyltransferase | H(+) + sulfate + ADP <=> adenosine 5'-phosphosulfate + phosphate | intracellular | 2.7.7.5 | Svir_12800 or Svir_12810 | -
Adenylylsulfate sulfohydrolase | H2O + adenosine 5'-phosphosulfate <=> 2 H(+) + AMP + sulfate | intracellular | 3.6.2.1 | Svir_12800 or Svir_12810 | -
hydrogen-sulfide:acceptor oxidoreductase | 3 H2O + hydrogen sulfide + an oxidized electron acceptor <=> 6 H(+) + AH2 + HSO(3)(-) | intracellular | 1.8.99.1 | Svir_12830 | -
thiosulfate:cyanide sulfurtranserase | H(+) + hydrogen cyanide + trioxidosulfanidosulfate(1-) <=> H(+) + isothiocyanic acid + HSO(3)(-) | intracellular | 2.8.1.1 | MetaCyc_GHAV_3755_MONOMER | -

Genes: Svir_12800, Svir_12810, MetaCyc_GHAV_1278_MONOMER, MetaCyc_GHAV_1279_MONOMER, Svir_31860, Svir_03020, Svir_29160, MetaCyc_GHAV_302_MONOMER, MetaCyc_GHAV_2903_MONOMER, Svir_18160, Svir_12830, Svir_12820, MetaCyc_GHAV_1280_MONOMER, MetaCyc_GHAV_1281_MONOMER, MetaCyc_GHAV_3755_MONOMER